One subsystem of iJL208 with inactive CHTNDAe (jclachance/iJL208), a genome-scale metabolic model of an organism or community that the file does not name: 15 reactions and 13 genes.

- CTP + H+ + 1,2-dioctadecanoyl-sn-glycerol 3-phosphate/Phosphatidic acid → CDPdiacylglycerol + Diphosphate in the cytosol. Phosphatidate cytidylyltransferase (C18:0,C18:0), encoded by cdsA [Mfl286].
- CDPdiacylglycerol + Myo-Inositol ⇌ CMP + 2 H+ + 1-Phosphatidyl-D-myo-inositol in the cytosol. CDP-diacylglycerol: myo-inositol 3-phosphatidyltransferase, no gene assigned.
- 3 ATP + 1-Phosphatidyl-D-myo-inositol → 3 ADP + 3 H+ + Phosphatidylinositol 3,4,5-triphosphate in the cytosol. Phosphatidylinositol kinase (Lumped Mesoplama florum), encoded by Mfl616.
- H2O + Phosphatidylinositol 3,4,5-triphosphate → H+ + LysoPhosphatidylinositol 3,4,5-triphosphate + Octadecanoate (n-C18:0) in the cytosol. Lysophospholipase (Mesoplama florum), encoded by Mfl099 or Mfl315 or Mfl325 or Mfl474.
- acyl carrier protein + ATP + Octadecanoate (n-C18:0) ⇌ AMP + Octadecanoyl-ACP (n-C18:0ACP) + Diphosphate in the cytosol. Acyl-[acyl-carrier-protein] synthetase (n-C18:0) (EC 6.2.1.20), encoded by Mfl607.
- 1,2-Diacyl-sn-glycerol + Octadecanoyl-ACP (n-C18:0ACP) ⇌ acyl carrier protein + Triacylglycerol (Mesoplasma florum) in the cytosol. Diacylglycerol acyltransferase, no gene assigned.
- acyl carrier protein + H2O → apoprotein + H+ + Pantetheine 4'-phosphate in the cytosol. [acyl-carrier-protein] phosphodiesterase (EC 3.1.4.14), encoded by acpD [Mfl052].
- apoprotein + CoA → acyl carrier protein + H+ + Adenosine 3',5'-bisphosphate in the cytosol. acyl-carrier protein synthase (EC 2.7.8.7), encoded by acpS [Mfl384].
- CDPdiacylglycerol + Phosphatidylglycerol → Cardiolipin + CMP + H+ in the cytosol. Cardiolipin Synthase, encoded by Mfl626.
- CDPdiacylglycerol + Glycerol 3-phosphate → CMP + H+ + Phosphatidylglycerophosphate in the cytosol. Phosphatidylglycerol synthase, encoded by pgsA [Mfl663].
- H2O + Phosphatidylglycerophosphate → Phosphatidylglycerol + Phosphate in the cytosol. Phosphatidylglycerol phosphate phosphatase, encoded by Mfl465.
- CDPdiacylglycerol + L-Serine → CMP + H+ + Phosphatidylserine in the cytosol. Phosphatidylserine synthase (Mesoplasma florum), no gene assigned.
- ATP + Choline ⇌ ADP + Choline phosphate + H+ in the cytosol. Choline kinase (EC 2.7.1.32), encoded by Mfl376.
- Choline phosphate + CTP + H+ ⇌ CDPcholine + Diphosphate in the cytosol. Choline phosphate cytididyltransferase (EC 2.7.7.15), no gene assigned.
- 1,2-Diacyl-sn-glycerol + CDPcholine ⇌ CMP + H+ + Phosphatidylcholine in the cytosol. Diacylglycerol cholinephosphotransferase, no gene assigned.

Genes: Mfl607, acpS, acpD, cdsA, Mfl376, Mfl626, Mfl099, Mfl315, Mfl325, Mfl474, Mfl465, pgsA, Mfl616

Subsystem: Membrane Lipid Metabolism